Glyoxylate and dicarboxylate metabolism in Eubacterium sulci ATCC 35585
Subsystem of 888727.210 (emmamglass/PATHGENN), a genome-scale metabolic model of Eubacterium sulci ATCC 35585. It holds 4 reactions and 6 genes.
The model file names no subsystems; reactions are grouped by the subsystem or pathway that their identifiers have in BiGG, VMH, KEGG or MetaCyc, so a group may be only a fragment of its pathway.
The model names genes by KEGG entries, such as fil:BN1229_v1_3576. These are probably homologs, not this organism's own genes.

reaction | equation | compartment | EC | gene rule | PMID
rxn33328_c: Nad+ Oxidoreductase | Formate + NAD -> NADH + CO2 | cytosol | 1.17.1.9, 1.2.1.2 | fil:BN1229_v1_3576 or euu:ADJ67_05105 or psf:PSE_3730 | -
rxn35247_c: Phosphoglycolate Phosphatase, Glyoxysomal | 2-Phosphoglycolate + H2O -> Glycolate + Phosphate | cytosol | 3.1.3.18 | euu:ADJ67_05840 or euu:ADJ67_01060 | -
rxn18964_c: 2-Keto-4-Hydroxyglutaric Aldolase | 4-Hydroxy-2-oxoglutarate <-> Pyruvate + Glyoxalate | cytosol | 4.1.3.16, 4.1.3.42 | tvu:AB849_000505 | -
rxn00336_c: Isocitrate Glyoxylate-Lyase (Succinate-Forming) | Isocitrate <-> Succinate + Glyoxalate | cytosol | 4.1.3.1 | - | -